De Novo Triacylglycerol Biosynthesis TG(16:0/20:1(11Z)/20:4(8Z,11Z,14Z,17Z)) (SMP0089354, PW090374)

Organism: Rattus norvegicus
Category: Metabolic
Propagated by homology from PW018746

Summary
A triglyceride (TG, triacylglycerol, TAG, or triacylglyceride) is an ester derived from glycerol and three fatty acids. Triglycerides are the main constituents of body fat in humans and other animals, as well as vegetable fat. They are also present in the blood to enable the bidirectional transference of adipose fat and blood glucose from the liver, and are a major component of human skin oils (Wikipedia). De novo biosynthesis of triglycerides is also known as the phosphatidic acid pathway, and it is mainly associated with the liver and adipose tissue. All membrane-localized enzymes are coloured dark green in the image. First, dihydroxyacetone phosphate (or glycerone phosphate) from glycolysis is used by the cytosolic enzyme glycerol-3-phosphate dehydrogenase [NAD(+)] to synthesize sn-glycerol 3-phosphate. Second, the mitochondrial outer membrane enzyme glycerol-3-phosphate acyltransferase esterifies an acyl-group to the sn-1 position of sn-glycerol 3-phosphate to form 1-acyl-sn-glycerol 3-phosphate (lysophosphatidic acid or LPA). The next three steps are localized to the endoplasmic reticulum membrane. The enzyme 1-acyl-sn-glycerol-3-phosphate acyltransferase converts LPA into phosphatidic acid (1,2-diacyl-sn-glycerol 3-phosphate) by esterifying an acyl-group to the sn-2 position of the glycerol backbone. Next, magnesium-dependent phosphatidate phosphatase catalyzes the conversion of phosphatidic acid into diacylglycerol. Last, the enzyme diacylglycerol O-acyltransferase synthesizes triacylglycerol from diacylglycerol and a fatty acyl-CoA.

Steps
1. NADH + Dihydroxyacetone phosphate + Hydrogen Ion => NAD + Glycerol 3-phosphate; catalyst: Glycerol-3-phosphate dehydrogenase [NAD(+)], cytoplasmic (Gpd1l)
2. Palmityl-CoA + Glycerol 3-phosphate => Coenzyme A + LPA(16:0/0:0); catalyst: Glycerol-3-phosphate acyltransferase 2, mitochondrial (Gpat2)
3. Transport: LPA(16:0/0:0) [Mitochondrial Outer Membrane] => LPA(16:0/0:0) [Endoplasmic Reticulum Membrane]
4. Gondoyl-CoA + LPA(16:0/0:0) => Coenzyme A + PA(16:0/20:1(11Z)); catalyst: 1-acylglycerol-3-phosphate O-acyltransferase 1
5. Water + PA(16:0/20:1(11Z)) => DG(16:0/20:1(11Z)/0:0) + Phosphate; catalyst: Lipin 2
6. DG(16:0/20:1(11Z)/0:0) + Eicosatetraenoyl-CoA => Coenzyme A + TG(16:0/20:1(11Z)/20:4(8Z,11Z,14Z,17Z)); catalyst: Diacylglycerol O-acyltransferase (Dgat1)

Linked pathways
Glycolysis via Dihydroxyacetone phosphate

Proteins
Glycerol-3-phosphate dehydrogenase [NAD(+)] (Gpd1l, D3ZAP9); Glycerol-3-phosphate acyltransferase 2, mitochondrial (Gpat2, D3ZI76); 1-acylglycerol-3-phosphate O-acyltransferase 1; Lipin 2; Diacylglycerol O-acyltransferase 1 (Dgat1, Q9ERM3)

Metabolites
Coenzyme A; DG(16:0/20:1(11Z)/0:0); Dihydroxyacetone phosphate; Eicosatetraenoyl-CoA; Glycerol 3-phosphate; Gondoyl-CoA; Hydrogen Ion; LPA(16:0/0:0); NAD; NADH; PA(16:0/20:1(11Z)); Palmityl-CoA; Phosphate; TG(16:0/20:1(11Z)/20:4(8Z,11Z,14Z,17Z)); Water